One subsystem of E. coli iJR904 (bioasp/meneco-pp), a genome-scale metabolic model of an organism or community that the file does not name: 9 reactions.
The model file names no subsystems; reactions are grouped by the subsystem or pathway that their identifiers have in BiGG, VMH, KEGG or MetaCyc, so a group may be only a fragment of its pathway.

reaction | equation | compartment | EC | gene rule | PMID
Acetate kinase | Acetate + ATP C10H12N5O13P3 <=> ADP C10H12N5O10P2 + Acetyl phosphate | cytosol | 2.7.2.1, 2.7.2.15 | - | -
Phosphotransacetylase | Acetyl-CoA + Phosphate <=> Acetyl phosphate + Coenzyme A | cytosol | 2.3.1.8 | - | -
Acetyl-CoA synthetase | Acetate + ATP C10H12N5O13P3 + Coenzyme A => Diphosphate + AMP C10H12N5O7P + Acetyl-CoA | cytosol | 6.2.1.1 | - | -
Acetaldehyde dehydrogenase (acetylating) | Acetaldehyde + Coenzyme A + Nicotinamide adenine dinucleotide <=> H+ + Acetyl-CoA + Nicotinamide adenine dinucleotide - reduced | cytosol | 1.2.1.10 | - | -
Alcohol dehydrogenase (ethanol) | Ethanol + Nicotinamide adenine dinucleotide <=> H+ + Acetaldehyde + Nicotinamide adenine dinucleotide - reduced | cytosol | 1.1.1.1, 1.1.1.71 | - | -
D-lactate dehydrogenase | lac-D + Nicotinamide adenine dinucleotide <=> Pyruvate + H+ + Nicotinamide adenine dinucleotide - reduced | cytosol | 1.1.1.28 | - | -
Pyruvate formate lyase | Coenzyme A + Pyruvate => Formate + Acetyl-CoA | cytosol | 2.3.1.54 | - | -
Formate-hydrogen lyase | Formate + H+ => CO2 + Hydrogen | cytosol | - | - | -
Oxaloacetate decarboxylase | H+ + Oxaloacetate => Pyruvate + CO2 | cytosol | 1.1.1.38, 1.1.1.40, 4.1.1.3 | - | -

Subsystem: Pyruvate metabolism